Pentose and glucuronate interconversions in Thiobacimonas profunda JLT2016
Subsystem of EMBL GEMs Thiobacimonas profunda JLT2016, a genome-scale metabolic model of Thiobacimonas profunda JLT2016. It holds 3 reactions and 3 genes.
The model file names no subsystems; reactions are grouped by the subsystem or pathway that their identifiers have in BiGG, VMH, KEGG or MetaCyc, so a group may be only a fragment of its pathway.

1. Ribitol transport in via proton symporter
   H+ [extracellular space] + Ribitol [extracellular space] => H+ [cytosol] + Ribitol [cytosol]

2. Ribitol dehydrogenase, EC 1.1.1.56
   NAD+ + Ribitol <=> H+ + NADH + D-Ribulose  (cytosol)
   Genes: WP_076625562.1

3. RBK Dr, EC 2.7.1.16, 2.7.1.47
   ATP + D-Ribulose => ADP + H+ + D-Ribulose 5-phosphate  (cytosol)
   Genes: WP_076625560.1 or WP_076625937.1